Phenylpropanoid biosynthesis in Escherichia coli O104 H4 str 11 03439
Subsystem of AGORA2 Escherichia coli O104 H4 str 11 03439, a genome-scale metabolic model of Escherichia coli O104 H4 str 11 03439, version 2.01. It holds 4 reactions and 2 genes.

1. Coniferyl aldehyde:NADP oxidoreductase
   Coniferaldehyde + H2O + NADP+ <=> Ferulate + 2 H+ + NADPH  (cytosol)
   Genes: WP_000173200.1 or BAE62_RS07290

2. Coniferyl aldehyde:NAD oxidoreductase
   Coniferaldehyde + H2O + NAD+ <=> Ferulate + 2 H+ + NADH  (cytosol)
   Genes: BAE62_RS07290 or WP_000173200.1

3. sinapoyl aldehyde:NADP oxidoreductase
   H2O + NADP+ + Sinapaldehyde <=> 2 H+ + NADPH + Sinapate  (cytosol)
   Genes: WP_000173200.1 or BAE62_RS07290

4. sinapoyl aldehyde:NAD oxidoreductase
   H2O + NAD+ + Sinapaldehyde <=> 2 H+ + NADH + Sinapate  (cytosol)
   Genes: BAE62_RS07290 or WP_000173200.1

Genes: WP_000173200.1, BAE62_RS07290